bin_197 (David-Lee86/min-com-choc): 8-oxo-(d)GTP detoxification I
Organism: an organism or community that the file does not name
4 reactions and 2 genes.

1. RXN-11410
   dGTP + 2 hydroxyl radical => 8-oxo-dGTP + H2O  (cytosol)

2. 8-oxo-dGTP diphosphohydrolase (RXN-11396)
   8-oxo-dGTP + H2O => H+ + 8-oxo-dGMP + diphosphate  (cytosol)
   Genes: (bin_197_contig5_290827_291030_-) or (bin_197_contig2_403522_403992_+)

3. RXN-11409
   GTP + 2 hydroxyl radical => 8-oxo-GTP + H2O  (cytosol)

4. RXN-11397
   8-oxo-GTP + H2O => H+ + 8-oxo-GMP + diphosphate  (cytosol)